Selenoamino acid metabolism in an organism or community that the file does not name
Subsystem of SRR9220207.asm1 (Gibbons-Lab/2021_microbiome_course_data), a genome-scale metabolic model of an organism or community that the file does not name. It holds 4 reactions and 3 genes.
The model file names no subsystems; reactions are grouped by the subsystem or pathway that their identifiers have in BiGG, VMH, KEGG or MetaCyc, so a group may be only a fragment of its pathway.

- ATP + H+ + Selenate → Adenylylselenate + Diphosphate in the cytosol. Selenate adenylyltransferase (EC 2.7.7.4), encoded by k141_158_109. MetaNetX MNXR104310.
- Adenylylselenate + ATP → 3'-Phosphoadenylylselenate + ADP + H+ in the cytosol. Adenylyl-selenate kinase (EC 2.7.1.25), encoded by k141_158_109. MetaNetX MNXR95491.
- O-Acetyl-L-serine + Selenide → Acetate + Selenocysteine in the cytosol. O3-Acetyl-L-serine acetate-lyase (adding hydrogen sulfide), cytosol (EC 2.5.1.47), encoded by k141_48_49. KEGG R03601; MetaNetX MNXR95414.
- NADPH + Selenocysteine → L-Alanine + NADP+ + Selenide in the cytosol. Selenocysteine lyase (nadph), encoded by k141_119_79. MetaNetX MNXR104313.

Genes: k141_48_49, k141_158_109, k141_119_79